Sphingolipid metabolism in Ketogulonicigenium vulgare (strain WSH-001)
Subsystem of Path2Models BMID000000142385, a genome-scale metabolic model of Ketogulonicigenium vulgare (strain WSH-001). It holds 2 reactions and 1 gene.
The model assigns no subsystems; reactions are grouped by the KEGG pathway of their KEGG reaction, so a group may be only a fragment of its pathway. Arrows are two-way because the pipeline did not curate directions.

- H(+) + UDP + beta-D-glucosyl-(1<->1)-ceramide <-> N-acylsphingosine + UDP-D-glucose(2-) in the intracellular. UDP-glucose:N-acylsphingosine D-glucosyltransferase (EC 2.4.1.80), encoded by KVU_1102.
- H2O + beta-D-glucosyl-(1<->1)-ceramide <-> N-acylsphingosine + D-glucopyranose in the intracellular. D-Glucosyl-N-acylsphingosine glucohydrolase (EC 3.2.1.45, 3.2.1.62), encoded by KVU_1102.